Pentose and glucuronate interconversions in Neisseria sicca
Subsystem of 490.6 (emmamglass/PATHGENN), a genome-scale metabolic model of Neisseria sicca. It holds 3 reactions and 3 genes.
The model file names no subsystems; reactions are grouped by the subsystem or pathway that their identifiers have in BiGG, VMH, KEGG or MetaCyc, so a group may be only a fragment of its pathway.
Gene identifiers with a prefix, such as nsi:A6J88_06175, appear to be sequence matches in KEGG and can belong to other species.

1. 2,5-dioxopentanoate:NADP+ 5-oxidoreductase, EC 1.2.1.26, 1.2.1.3
   2,5-Dioxopentanoate + H2O + NADP ⇌ NADPH + 2-Oxoglutarate + 2 H+  (cytosol)
   Genes: nsi:A6J88_06175

2. GALU, EC 2.7.7.9
   UTP + Glucose-1-phosphate ⇌ PPi + UDP-glucose  (cytosol)
   Genes: nsi:A6J88_12985

3. D-Altronate:NAD+ 3-oxidoreductase, EC 1.1.1.58
   D-Altronate + NAD ⇌ D-Tagaturonate + NADH + H+  (cytosol)
   Genes: sbu:SpiBuddy_3010

Genes: nsi:A6J88_06175, nsi:A6J88_12985, sbu:SpiBuddy_3010